PEPTIDOGLYCANSYN-PWY2 in an organism or community that the file does not name
Subsystem of GCA_014931415.1 (dienerlab/2026_strain_course), a genome-scale metabolic model of an organism or community that the file does not name. It holds 14 reactions and 11 genes.

1. glutamate racemase, EC 5.1.1.3
   L-Glutamate <-> D-Glutamate  (cytosol)
   Genes: CP063121_1_1172 or CP063121_1_1811
   KEGG R00260; MetaNetX MNXR100288

2. UDP-N-acetylmuramoyl-L-alanine:D-glutamate ligase(ADP-forming), EC 6.3.2.9
   ATP + D-Glutamate + UDP-N-acetylmuramoyl-L-alanine -> Phosphate + H+ + ADP + UDP-N-acetylmuramoyl-L-alanyl-D-glutamate  (cytosol)
   Genes: CP063121_1_1112
   KEGG R02783; MetaNetX MNXR105038

3. UDP-N-acetylmuramoyl-L-alanyl-D-glutamate:(L)-meso-2,6-diaminoheptanedioate gamma-ligase (ADP-forming), EC 6.3.2.13
   ATP + meso-2,6-Diaminopimelate + UDP-N-acetylmuramoyl-L-alanyl-D-glutamate -> Phosphate + H+ + ADP + UDP-N-acetylmuramoyl-L-alanyl-D-gamma-glutamyl-meso-2-6-diaminopimelate  (cytosol)
   Genes: CP063121_1_1109
   KEGG R02788; MetaNetX MNXR107722

4. UDP-N-acetylmuramoyl-L-alanyl-D-glutamyl-meso-2,6-diaminoheptanedioate:D-alanyl-D-alanine ligase(ADP-forming), EC 6.3.2.10
   ATP + Ala-Ala + UDP-N-acetylmuramoyl-L-alanyl-D-gamma-glutamyl-meso-2-6-diaminopimelate -> Phosphate + H+ + ADP + UDP-N-acetylmuramoyl-L-alanyl-D-glutamyl-6-carboxy-L-lysyl-D-alanyl- D-alanine  (cytosol)
   Genes: CP063121_1_1110
   KEGG R04617; MetaNetX MNXR109004

5. UDP-N-acetylmuramoyl-L-alanyl-gamma-D-glutamyl-meso-2,6-diaminopimeloyl-D-alanyl-D-alanine:undecaprenyl-phosphate phospho-N-acetylmuramoyl-pentapeptide-transferase, EC 2.7.8.13
   Undecaprenylphosphate + UDP-N-acetylmuramoyl-L-alanyl-D-glutamyl-6-carboxy-L-lysyl-D-alanyl- D-alanine <-> UMP + Undecaprenyl-diphospho-N-acetylmuramoyl-L-alanyl-D-glutamyl-meso-2-6-diaminopimeloyl-D-alanyl-D-alanine  (cytosol)
   Genes: CP063121_1_1111

6. UDPMurAc(oyl-L-Ala-D-gamma-Glu-L-Lys-D-Ala-D-Ala):undecaprenyl-phosphate phospho-N-acetylmuramoyl-pentapeptide-transferase, EC 2.7.8.13
   Undecaprenylphosphate + UDPMurAc(oyl-L-Ala-D-gamma-Glu-L-Lys-D-Ala-D-Ala) <-> UMP + MurAc(oyl-L-Ala-D-gamma-Glu-L-Lys-D-Ala-D-Ala)-diphospho- undecaprenol  (cytosol)
   Genes: CP063121_1_1111

7. UDP-N-acetyl-D-glucosamine:N-acetyl-alpha-D-muramyl(oyl-L-Ala-gamma-D-Glu-L-Lys-D-Ala-D-Ala)-diphosphoundecaprenol 4-beta-N-acetylglucosaminlytransferase, EC 2.4.1.227
   UDP-N-acetylglucosamine + MurAc(oyl-L-Ala-D-gamma-Glu-L-Lys-D-Ala-D-Ala)-diphospho- undecaprenol <-> UDP + Undecaprenyl-diphospho-N-acetylmuramoyl-(N-acetylglucosamine)-L-alanyl-gamma-D-glutamyl-L-lysyl-D-alanyl-D-alanine  (cytosol)
   Genes: CP063121_1_1114
   KEGG R05662, R06173; MetaNetX MNXR105036

8. UDP-N-acetyl-D-glucosamine:undecaprenyl-diphospho-N-acetylmuramoyl-L-alanyl-gamma-D-glutamyl-meso-2,6-diaminopimeloyl-D-alanyl-D-alanine 4-beta-N-acetylglucosaminlytransferase, EC 2.4.1.227
   UDP-N-acetylglucosamine + Undecaprenyl-diphospho-N-acetylmuramoyl-L-alanyl-D-glutamyl-meso-2-6-diaminopimeloyl-D-alanyl-D-alanine <-> UDP + Undecaprenyl-diphospho-N-acetylmuramoyl--N-acetylglucosamine-L-ala-D-glu-meso-2-6-diaminopimeloyl-D-ala-D-ala  (cytosol)
   Genes: CP063121_1_1114

9. Phosphoenolpyruvate:UDP-N-acetyl-D-glucosamine 1-carboxyvinyl-transferase, EC 2.5.1.7
   Phosphoenolpyruvate + UDP-N-acetylglucosamine -> Phosphate + UDP-N-acetylglucosamine enolpyruvate  (cytosol)
   Genes: CP063121_1_1016
   KEGG R00660; MetaNetX MNXR105032

10. UDP-N-acetylmuramate:NADP+ oxidoreductase, EC 1.3.1.98
   H+ + NADH + UDP-N-acetylglucosamine enolpyruvate -> NAD + UDP-MurNAc  (cytosol)
   Genes: CP063121_1_748
   MetaNetX MNXR108012

11. UDP-N-acetylmuramate:L-alanine ligase (ADP-forming), EC 6.3.2.8
   ATP + L-Alanine + UDP-MurNAc -> Phosphate + H+ + ADP + UDP-N-acetylmuramoyl-L-alanine  (cytosol)
   Genes: CP063121_1_1115
   MetaNetX MNXR105039

12. UDP-N-acetylmuramate:NADP+ oxidoreductase, EC 1.3.1.98
   H+ + NADPH + UDP-N-acetylglucosamine enolpyruvate -> NADP + UDP-MurNAc  (cytosol)
   Genes: CP063121_1_748
   MetaNetX MNXR105041

13. D-AlanineD-Alanine ligase (ADP-forming), EC 6.3.2.4
   ATP + 2 D-Alanine -> Phosphate + H+ + ADP + Ala-Ala  (cytosol)
   Genes: CP063121_1_1116
   KEGG R01150; MetaNetX MNXR95678

14. UDP-N-acetylmuramoyl-L-alanyl-D-glutamyl-L-lysine:alanyl-D-alanine ligase (ADP-forming), EC 6.3.2.10
   ATP + Ala-Ala + UDP-N-acetylmuramoyl-L-alanyl-D-glutamyl-L-lysine -> Phosphate + H+ + ADP + UDP-N-acetylmuramoyl-L-alanyl-D-glutamyl-L-lysyl-D-alanyl-D-alanine  (cytosol)
   Genes: CP063121_1_1110